Pathway: Purine metabolism - Dehalococcoides mccartyi CG1
KEGG pathway dmx00230
Organism: Dehalococcoides mccartyi CG1 (Prokaryotes > Bacteria > Chloroflexota > Dehalococcoides)
The steps and any description are KEGG's general ones. This genome's genes are matched to them by orthology.
Class: Metabolism > Nucleotide metabolism

Guanine ribonucleotide biosynthesis, IMP => GDP,GTP (module M00050, complete in this genome)
1. IMP => Xanthosine 5'-phosphate. IMP + NAD+ + H2O <=> Xanthosine 5'-phosphate + NADH + H+ (R01130, EC 1.1.1.205). Catalysed by IMP dehydrogenase: X792_01845.
2. Xanthosine 5'-phosphate => GMP. ATP + Xanthosine 5'-phosphate + Ammonia <=> AMP + Diphosphate + GMP (R01230, EC 6.3.5.2). Catalysed by GMP synthase (glutamine-hydrolysing): guaA (X792_03895). Alternatively: ATP + Xanthosine 5'-phosphate + L-Glutamine + H2O <=> AMP + Diphosphate + GMP + L-Glutamate (R01231, EC 6.3.5.2). Catalysed by GMP synthase (glutamine-hydrolysing): guaA.
3. GMP <=> GDP. ATP + GMP <=> ADP + GDP (R00332, EC 2.7.4.8). Catalysed by guanylate kinase: gmk (X792_00180).
4. GDP <=> GTP. ATP + GDP <=> ADP + GTP (R00330, EC 2.7.4.6). Catalysed by nucleoside-diphosphate kinase: X792_01890.

Adenine ribonucleotide biosynthesis, IMP => ADP,ATP (module M00049, complete in this genome)
1. IMP => N6-(1,2-Dicarboxyethyl)-AMP. GTP + IMP + L-Aspartate <=> GDP + Orthophosphate + N6-(1,2-Dicarboxyethyl)-AMP (R01135, EC 6.3.4.4). Catalysed by adenylosuccinate synthase: X792_04450.
2. N6-(1,2-Dicarboxyethyl)-AMP => AMP. N6-(1,2-Dicarboxyethyl)-AMP <=> Fumarate + AMP (R01083, EC 4.3.2.2). Catalysed by adenylosuccinate lyase: X792_03915.
3. AMP <=> ADP. ATP + AMP <=> 2 ADP (R00127, EC 2.7.4.3). Catalysed by adenylate kinase: X792_02395.
4. ADP <=> ATP. ATP + NDP <=> ADP + Nucleoside triphosphate (R00331, EC 2.7.4.6). Catalysed by nucleoside-diphosphate kinase: X792_01890.

De novo purine biosynthesis, PRPP + glutamine => IMP (module M00048, partly present)
1. 5-Phospho-alpha-D-ribose 1-diphosphate + L-Glutamine => 5-Phosphoribosylamine. 5-Phosphoribosylamine + Diphosphate + L-Glutamate <=> L-Glutamine + 5-Phospho-alpha-D-ribose 1-diphosphate + H2O (R01072, EC 2.4.2.14). Catalysed by amidophosphoribosyltransferase: X792_06635.
2. 5-Phosphoribosylamine => 5'-Phosphoribosylglycinamide. ATP + 5-Phosphoribosylamine + Glycine <=> ADP + Orthophosphate + 5'-Phosphoribosylglycinamide (R04144, EC 6.3.4.13). Catalysed by phosphoribosylamine---glycine ligase: X792_03905.
3. 5'-Phosphoribosylglycinamide => 5'-Phosphoribosyl-N-formylglycinamide. 10-Formyltetrahydrofolate + 5'-Phosphoribosylglycinamide <=> Tetrahydrofolate + 5'-Phosphoribosyl-N-formylglycinamide (R04325, EC 2.1.2.2). Catalysed by phosphoribosylglycinamide formyltransferase 1: X792_03290.
4. 5'-Phosphoribosyl-N-formylglycinamide => 2-(Formamido)-N1-(5'-phosphoribosyl)acetamidine. ATP + 5'-Phosphoribosyl-N-formylglycinamide + L-Glutamine + H2O <=> ADP + Orthophosphate + 2-(Formamido)-N1-(5'-phosphoribosyl)acetamidine + L-Glutamate (R04463, EC 6.3.5.3). Catalysed by phosphoribosylformylglycinamidine synthase subunit PurQ / glutaminase: X792_01815; phosphoribosylformylglycinamidine synthase subunit PurSL: X792_01820.
5. 2-(Formamido)-N1-(5'-phosphoribosyl)acetamidine => Aminoimidazole ribotide. ATP + 2-(Formamido)-N1-(5'-phosphoribosyl)acetamidine <=> ADP + Orthophosphate + Aminoimidazole ribotide (R04208, EC 6.3.3.1). Catalysed by phosphoribosylformylglycinamidine cyclo-ligase: X792_06640.
6. Aminoimidazole ribotide => 5-Carboxyamino-1-(5-phospho-D-ribosyl)imidazole. Reaction R07404. No gene is listed for this step.
7. 5-Carboxyamino-1-(5-phospho-D-ribosyl)imidazole <=> 1-(5-Phospho-D-ribosyl)-5-amino-4-imidazolecarboxylate (R07405, EC 5.4.99.18). Catalysed by 5-(carboxyamino)imidazole ribonucleotide mutase: X792_03910.
8. 1-(5-Phospho-D-ribosyl)-5-amino-4-imidazolecarboxylate <=> 1-(5'-Phosphoribosyl)-5-amino-4-(N-succinocarboxamide)-imidazole. ATP + 1-(5-Phospho-D-ribosyl)-5-amino-4-imidazolecarboxylate + L-Aspartate <=> ADP + Orthophosphate + 1-(5'-Phosphoribosyl)-5-amino-4-(N-succinocarboxamide)-imidazole (R04591, EC 6.3.2.6). Catalysed by phosphoribosylaminoimidazole-succinocarboxamide synthase: X792_03920.
9. 1-(5'-Phosphoribosyl)-5-amino-4-(N-succinocarboxamide)-imidazole <=> 1-(5'-Phosphoribosyl)-5-amino-4-imidazolecarboxamide. 1-(5'-Phosphoribosyl)-5-amino-4-(N-succinocarboxamide)-imidazole <=> Fumarate + 1-(5'-Phosphoribosyl)-5-amino-4-imidazolecarboxamide (R04559, EC 4.3.2.2). Catalysed by adenylosuccinate lyase: X792_03915.
10. 1-(5'-Phosphoribosyl)-5-amino-4-imidazolecarboxamide => 1-(5'-Phosphoribosyl)-5-formamido-4-imidazolecarboxamide. 10-Formyltetrahydrofolate + 1-(5'-Phosphoribosyl)-5-amino-4-imidazolecarboxamide <=> Tetrahydrofolate + 1-(5'-Phosphoribosyl)-5-formamido-4-imidazolecarboxamide (R04560, EC 2.1.2.3). Catalysed by phosphoribosylaminoimidazolecarboxamide formyltransferase / IMP cyclohydrolase: purH (X792_06650).
11. 1-(5'-Phosphoribosyl)-5-formamido-4-imidazolecarboxamide <=> IMP. IMP + H2O <=> 1-(5'-Phosphoribosyl)-5-formamido-4-imidazolecarboxamide (R01127, EC 3.5.4.10). Catalysed by phosphoribosylaminoimidazolecarboxamide formyltransferase / IMP cyclohydrolase: purH.

Deoxyribonucleotide biosynthesis, ADP/GDP/CDP/UDP => dATP/dGTP/dCTP/dUTP (module M00053, partly present)
1. ADP => dADP. dADP + Thioredoxin disulfide + H2O <=> Thioredoxin + ADP (R02017, EC 1.17.4.1). Catalysed by ribonucleoside-diphosphate reductase alpha chain: X792_03030, X792_00390, X792_01660.
2. dADP <=> dATP. ATP + dADP <=> ADP + dATP (R01137, EC 2.7.4.6). Catalysed by nucleoside-diphosphate kinase: X792_01890.
3. New starting compound: GDP => dGDP. dGDP + Thioredoxin disulfide + H2O <=> GDP + Thioredoxin (R02019, EC 1.17.4.1). Catalysed by ribonucleoside-diphosphate reductase alpha chain: X792_03030, X792_00390, X792_01660.
4. dGDP <=> dGTP. ATP + dGDP <=> ADP + dGTP (R01857, EC 2.7.4.6). Catalysed by nucleoside-diphosphate kinase: X792_01890.
5. New starting compound: CDP => dCDP. dCDP + Thioredoxin disulfide + H2O <=> Thioredoxin + CDP (R02024, EC 1.17.4.1). Catalysed by ribonucleoside-diphosphate reductase alpha chain: X792_03030, X792_00390, X792_01660.
6. dCDP => dCTP. ATP + dCDP <=> ADP + dCTP (R02326, EC 2.7.4.6). Catalysed by nucleoside-diphosphate kinase: X792_01890.
7. New starting compound: UDP => dUDP. dUDP + Thioredoxin disulfide + H2O <=> Thioredoxin + UDP (R02018, EC 1.17.4.1). Catalysed by ribonucleoside-diphosphate reductase alpha chain: X792_03030, X792_00390, X792_01660.
8. dUDP => dUTP. ATP + dUDP <=> ADP + dUTP (R02331, EC 2.7.4.6). Catalysed by nucleoside-diphosphate kinase: X792_01890.

Further reactions
- IMP => Inosine. IMP + H2O <=> Inosine + Orthophosphate (R01126, EC 3.1.3.5). Catalysed by 5'/3'-nucleotidase: X792_03710.
- AMP => Adenosine. AMP + H2O <=> Adenosine + Orthophosphate (R00183, EC 3.1.3.5). Catalysed by 5'/3'-nucleotidase: X792_03710.
- GMP => Guanosine. GMP + H2O <=> Guanosine + Orthophosphate (R01227, EC 3.1.3.5). Catalysed by 5'/3'-nucleotidase: X792_03710.
- D-Ribose 5-phosphate => 5-Phospho-alpha-D-ribose 1-diphosphate. ATP + D-Ribose 5-phosphate <=> AMP + 5-Phospho-alpha-D-ribose 1-diphosphate (R01049, EC 2.7.6.1). Catalysed by ribose-phosphate pyrophosphokinase: X792_02095.
- Adenine => Hypoxanthine. Adenine + H2O <=> Hypoxanthine + Ammonia (R01244, EC 3.5.4.2). Catalysed by adenine deaminase: X792_03680.
- Hypoxanthine => IMP. IMP + Diphosphate <=> Hypoxanthine + 5-Phospho-alpha-D-ribose 1-diphosphate (R01132, EC 2.4.2.8). Catalysed by hypoxanthine phosphoribosyltransferase: X792_03470, X792_03685.
- dAMP <=> dADP. ATP + dAMP <=> ADP + dADP (R01547, EC 2.7.4.3). Catalysed by adenylate kinase: X792_02395.
- dAMP <=> Deoxyadenosine. dAMP + H2O <=> Deoxyadenosine + Orthophosphate (R02088, EC 3.1.3.5). Catalysed by 5'/3'-nucleotidase: X792_03710.
- Xanthine => Xanthosine 5'-phosphate. Xanthosine 5'-phosphate + Diphosphate <=> Xanthine + 5-Phospho-alpha-D-ribose 1-diphosphate (R02142, EC 2.4.2.8). Catalysed by hypoxanthine phosphoribosyltransferase: X792_03470, X792_03685.
- Xanthosine 5'-phosphate => Xanthosine. Xanthosine 5'-phosphate + H2O <=> Xanthosine + Orthophosphate (R02719, EC 3.1.3.5). Catalysed by 5'/3'-nucleotidase: X792_03710.
- ADP => P1,P4-Bis(5'-adenosyl)tetraphosphate. ADP + ATP <=> Orthophosphate + P1,P4-Bis(5'-adenosyl)tetraphosphate (R00126, EC 2.7.7.53). Catalysed by ATP adenylyltransferase: X792_08085.
- ATP => AMP. ATP + H2O <=> AMP + Diphosphate (R00087, EC 3.6.1.9). Catalysed by nucleoside triphosphate diphosphatase: X792_08200.
- Guanine => GMP. GMP + Diphosphate <=> Guanine + 5-Phospho-alpha-D-ribose 1-diphosphate (R01229, EC 2.4.2.8). Catalysed by hypoxanthine phosphoribosyltransferase: X792_03470, X792_03685.
- dGTP => dGMP. dGTP + H2O <=> dGMP + Diphosphate (R01855, EC 3.6.1.-). Catalysed by XTP/dITP diphosphohydrolase: X792_05640.
- dGMP <=> Deoxyguanosine. dGMP + H2O <=> Deoxyguanosine + Orthophosphate (R01968, EC 3.1.3.5). Catalysed by 5'/3'-nucleotidase: X792_03710.
- dGMP <=> dGDP. ATP + dGMP <=> ADP + dGDP (R02090, EC 2.7.4.8). Catalysed by guanylate kinase: gmk.
- N6-Succino-2-amino-2'-deoxyadenylate => dZMP. N6-Succino-2-amino-2'-deoxyadenylate <=> dZMP + Fumarate (R12851, EC 4.3.2.2). Catalysed by adenylosuccinate lyase: X792_03915.
- dZMP => dZDP. dZMP + ATP <=> dZDP + ADP (R12852, EC 2.7.4.8). Catalysed by guanylate kinase: gmk.
- dZDP => dZTP. dZDP + ATP <=> dZTP + ADP (R12853, EC 2.7.4.6). Catalysed by nucleoside-diphosphate kinase: X792_01890.
- dGTP => Deoxyguanosine. dGTP + H2O <=> Deoxyguanosine + Triphosphate (R01856, EC 3.1.5.1). Catalysed by dGTPase: X792_02680.
- GTP => GMP. GTP + H2O <=> GMP + Diphosphate (R00426, EC 3.6.1.9). Catalysed by nucleoside triphosphate diphosphatase: X792_08200.
- GTP => Guanosine 3'-diphosphate 5'-triphosphate. ATP + GTP <=> AMP + Guanosine 3'-diphosphate 5'-triphosphate (R00429, EC 2.7.6.5). Catalysed by GTP diphosphokinase / guanosine-3',5'-bis(diphosphate) 3'-diphosphatase: X792_00025.
- Guanosine 3',5'-bis(diphosphate) <=> GDP. Guanosine 3',5'-bis(diphosphate) + H2O <=> GDP + Diphosphate (R00336, EC 3.1.7.2). Catalysed by GTP diphosphokinase / guanosine-3',5'-bis(diphosphate) 3'-diphosphatase: X792_00025.
- IDP <=> ITP. ATP + IDP <=> ADP + ITP (R00722, EC 2.7.4.6). Catalysed by nucleoside-diphosphate kinase: X792_01890.
- ITP => IMP. ITP + H2O <=> IMP + Diphosphate (R00720, EC 3.6.1.66). Catalysed by XTP/dITP diphosphohydrolase: X792_05640; nucleoside triphosphate diphosphatase: X792_08200.
- ADP-ribose => D-Ribose 5-phosphate. ADP-ribose + H2O <=> AMP + D-Ribose 5-phosphate (R01054, EC 3.6.1.13, 3.6.1.-). Catalysed by ADP-ribose diphosphatase: X792_02200.
- XTP => Xanthosine 5'-phosphate. XTP + H2O <=> Xanthosine 5'-phosphate + Diphosphate (R02720, EC 3.6.1.66). Catalysed by XTP/dITP diphosphohydrolase: X792_05640.
- dIDP <=> dITP. ATP + dIDP <=> ADP + dITP (R03530, EC 2.7.4.6). Catalysed by nucleoside-diphosphate kinase: X792_01890.
- dITP => 2'-Deoxyinosine 5'-phosphate. dITP + H2O <=> 2'-Deoxyinosine 5'-phosphate + Diphosphate (R03531, EC 3.6.1.66). Catalysed by XTP/dITP diphosphohydrolase: X792_05640.
- 2',3'-Cyclic AMP => 3'-AMP. 2',3'-Cyclic AMP + H2O <=> 3'-AMP (R03537, EC 3.1.4.16). Catalysed by 2',3'-cyclic-nucleotide 2'-phosphodiesterase: X792_08055.
- 3'-AMP => Adenosine. 3'-AMP + H2O <=> Adenosine + Orthophosphate (R01562, EC 3.1.3.6). Catalysed by 5'/3'-nucleotidase: X792_03710.
- 2',3'-Cyclic GMP => Guanosine 3'-phosphate. 2',3'-Cyclic GMP + H2O <=> Guanosine 3'-phosphate (R05135, EC 3.1.4.16). Catalysed by 2',3'-cyclic-nucleotide 2'-phosphodiesterase: X792_08055.
- Guanosine 3'-phosphate => Guanosine. Guanosine 3'-phosphate + H2O <=> Guanosine + Orthophosphate (R02148, EC 3.1.3.6). Catalysed by 5'/3'-nucleotidase: X792_03710.
- Adenylyl sulfate => P1,P4-Bis(5'-adenosyl)tetraphosphate. Adenylyl sulfate + ATP <=> Sulfate + P1,P4-Bis(5'-adenosyl)tetraphosphate (R01618, EC 2.7.7.53). Catalysed by ATP adenylyltransferase: X792_08085.

Modules complete in this genome
- Adenine ribonucleotide biosynthesis, IMP => ADP,ATP (M00049)
- Guanine ribonucleotide biosynthesis, IMP => GDP,GTP (M00050)
- PRPP biosynthesis, ribose-5P => PRPP (M00005)
